m9-EX_glc__D_e10.0-deletion_crpContext_Model (extrevaro/e-merlin): Folate Metabolism
Organism: Escherichia coli str. K-12 substr. MG1655
6 reactions and 5 genes.
The model file names no subsystems; reactions are grouped by the subsystem or pathway that their identifiers have in BiGG, VMH, KEGG or MetaCyc, so a group may be only a fragment of its pathway.

- Glycolaldehyde + H2O + NAD+ -> Glycolate C2H3O3 + 2 H+ + NADH in the cytosol. Glycolaldehyde dehydrogenase (EC 1.2.1.21), encoded by aldA.
- 5,10-Methylenetetrahydrofolate + NADP+ <-> 5,10-Methenyltetrahydrofolate + NADPH in the cytosol. Methylenetetrahydrofolate dehydrogenase (NADP) (EC 1.5.1.5), encoded by folD.
- H2O + 5,10-Methenyltetrahydrofolate <-> 10-Formyltetrahydrofolate + H+ in the cytosol. Methenyltetrahydrofolate cyclohydrolase (EC 1.5.1.15, 3.5.4.9), encoded by folD.
- H2O + 5,10-Methenyltetrahydrofolate -> 5-Formyltetrahydrofolate + H+ in the cytosol. Tetrahydrofolate aminomethyltransferase (EC 2.1.2.10), encoded by glyA.
- 5-Formyltetrahydrofolate + H+ -> H2O + 5,10-Methenyltetrahydrofolate in the cytosol. Aminomethyltransferase (EC 2.1.2.10), encoded by fau.
- 2 H+ + 5,10-Methylenetetrahydrofolate + NADH -> 5-Methyltetrahydrofolate + NAD+ in the cytosol. 5,10-methylenetetrahydrofolate reductase (NADH) (EC 1.5.1.20), encoded by metF.

Genes: fau, aldA, folD, metF, glyA